Cytophaga hutchinsonii ATCC 33406 SEED model (ModelSEED/ProjectNotebooks): Heme and Siroheme Biosynthesis
Organism: Cytophaga hutchinsonii ATCC 33406
13 reactions and 11 genes.

1. 5-Aminolevulinate hydro-lyase(adding 5-aminolevulinate and, EC 4.2.1.24
   2 5-Aminolevulinate → 2 H2O + H+ + Porphobilinogen  (cytosol)
   Genes: peg.614

2. Porphobilinogen ammonia-lyase (polymerizing), EC 2.5.1.61
   H2O + 4 Porphobilinogen → 4 NH3 + Hydroxymethylbilane  (cytosol)
   Genes: peg.467

3. S-Adenosyl-L-methionine:uroporphyrin-III C-methyltransferase, EC 4.99.1.4
   2 H+ + Siroheme ⇌ Sirohydrochlorin + Fe2+  (cytosol)
   Genes: peg.2529

4. S-Adenosyl-L-methionine:uroporphyrin-III C-methyltransferase, EC 1.3.1.76
   NAD + Precorrin 2 ⇌ NADH + H+ + Sirohydrochlorin  (cytosol)
   Genes: peg.2529 and peg.2530

5. Protoporphyrin ferro-lyase, EC 4.99.1.1
   Protoporphyrin + Fe2+ ⇌ Heme + 2 H+  (cytosol)
   Genes: peg.3326

6. Uroporphyrinogen-III carboxy-lyase, EC 4.1.1.37
   4 H+ + UroporphyrinogenIII ⇌ 4 CO2 + CoproporphyrinogenIII  (cytosol)
   Genes: peg.736

7. Coproporphyrinogen:oxygen oxidoreductase(decarboxylating), EC 1.3.3.3
   O2 + 2 H+ + CoproporphyrinogenIII ⇌ 2 H2O + 2 CO2 + ProtoporphyrinogenIX  (cytosol)
   Genes: peg.1832

8. Protoporphyrinogen-IX:oxygen oxidoreductase, EC 1.3.3.4
   3 O2 + 2 ProtoporphyrinogenIX ⇌ 6 H2O + 2 Protoporphyrin  (cytosol)
   Genes: peg.1497

9. coproporphyrinogen-III:S-adenosyl-L-methionine, EC 1.3.99.22
   2 S-Adenosyl-L-methionine + CoproporphyrinogenIII ⇌ 2 CO2 + 2 L-Methionine + ProtoporphyrinogenIX + 2 5'-Deoxyadenosine  (cytosol)
   Genes: peg.1098

10. Uroporphyrinogen I carboxy-lyase, EC 4.1.1.37
   4 H+ + UroporphyrinogenI ⇌ 4 CO2 + CoproporphyrinogenI  (cytosol)
   Genes: peg.736

11. L-glutamate-semialdehyde: NADP+, EC 1.2.1.70
   NADPH + H+ + L-Glutamyl-tRNA-Glu ⇌ NADP + L-Glutamate1-semialdehyde + tRNA-Glu  (cytosol)
   Genes: peg.317

12. (S)-4-Amino-5-oxopentanoate 4,5-aminomutase, EC 5.4.3.8
   5-Aminolevulinate ⇌ L-Glutamate1-semialdehyde  (cytosol)
   Genes: peg.893

13. S-Adenosyl-L-methionine:uroporphyrin-III C-methyltransferase, EC 2.1.1.107
   2 S-Adenosyl-L-methionine + UroporphyrinogenIII ⇌ 2 S-Adenosyl-homocysteine + 2 H+ + Precorrin 2  (cytosol)
   Genes: peg.2530